Ether lipid metabolism in Escherichia coli NA114
Subsystem of Path2Models BMID000000142479, a genome-scale metabolic model of Escherichia coli NA114. It holds 4 reactions and 1 gene.
The model assigns no subsystems; reactions are grouped by the KEGG pathway of their KEGG reaction, so a group may be only a fragment of its pathway. Arrows are two-way because the pipeline did not curate directions.

reaction | equation | compartment | EC | gene rule | PMID
MNXR47457_i: Plasmanylcholine 2-acylhydrolase | 1-alkyl-sn-glycero-3-phosphocholine + fatty acid anion ⇌ 2-acyl-1-alkyl-sn-glycero-3-phosphocholine + H2O | intracellular | 3.1.1.4 | ECNA114_4112 | -
MNXR7814_i: Acyl-CoA:1-alkyl-sn-glycero-3-phosphocholine O-acyltransferase | 1-alkyl-sn-glycero-3-phosphocholine + acyl-CoA ⇌ CoA + 2-acyl-1-alkyl-sn-glycero-3-phosphocholine | intracellular | 2.3.1.23, 2.3.1.63 | ECNA114_4112 | -
MNXR36416_i: Plasmenylethanolamine 2-acylhydrolase | 1-(alk-1-enyl)-sn-glycero-3-phosphoethanolamine + fatty acid anion ⇌ 1-(alk-1-enyl)-2-acyl-sn-glycero-3-phosphoethanolamine + H2O | intracellular | 3.1.1.4 | ECNA114_4112 | -
MNXR26371_i: Acyl-CoA:1-alkenylglycerophosphoethanolamine O-acyltransferase | CoA + 1-(alk-1-enyl)-2-acyl-sn-glycero-3-phosphoethanolamine ⇌ acyl-CoA + 1-(alk-1-enyl)-sn-glycero-3-phosphoethanolamine | intracellular | 2.3.1.121 | ECNA114_4112 | -